One subsystem of AGORA2 Escherichia coli 96 0497, a genome-scale metabolic model of Escherichia coli 96 0497, version 2.01: 204 reactions and 74 genes (part 2 of 2).

105. isotetradecanoyl-1-acylglycerol-3-phosphate O-acyltransferase, EC 2.3.1.51
   1-isotetradecanoyl-sn-glycerol 3-phosphate (12-methyl-tridecanoyl, iso-C14) + fa1coa,Iso-C14:0 CoA Isotetradecanoyl-CoA => Coenzyme A + proton + 1,2-diisotetradecanoyl-sn-glycerol 3-phosphate (12-methyl-tridecanoyl, iso-C14)  (cytosol)
   Genes: EC960497_RS07585 or WP_000965712.1

106. isotetradecanoyl-phosphatidate cytidylyltransferase, EC 2.7.7.41
   CTP + proton + 1,2-diisotetradecanoyl-sn-glycerol 3-phosphate (12-methyl-tridecanoyl, iso-C14) => CDP-1,2-diisotetradecanoylglycerol (12-methyl-tridecanoyl, iso-C14) + Diphosphate  (cytosol)
   Genes: WP_000922437.1 or EC960497_RS22745 or EC960497_RS15725

107. isotetradecanoyl-CDPdiacylglycerolsn-glycerol-3-phosphate 3-phosphatidyltransferase, EC 2.7.8.5
   CDP-1,2-diisotetradecanoylglycerol (12-methyl-tridecanoyl, iso-C14) + Glycerol 3-phosphate => CMP + proton + Phosphatidylglycerophosphate (12-methyltridecanoyl, iso-C14)  (cytosol)
   Genes: WP_001160188.1 or EC960497_RS15730 or EC960497_RS13140

108. isotetradecanoyl-Phosphatidylglycerophosphate phosphohydrolase, EC 3.1.3.27
   Water + Phosphatidylglycerophosphate (12-methyltridecanoyl, iso-C14) => Phosphatidylglycerol (12-methyltridecanoyl, iso-C14) + hydrogenphosphate  (cytosol)
   Genes: (WP_000154044.1 or EC960497_RS21640) or (EC960497_RS16220 or WP_001256538.1)

109. isotetradecanoyl-CDPdiacylglycerol-serine O-phosphatidyltransferase, EC 2.7.8.8
   CDP-1,2-diisotetradecanoylglycerol (12-methyl-tridecanoyl, iso-C14) + L-serine => CMP + proton + Phosphatidylserine (12-methyl-tridecanoyl, iso-C14)  (cytosol)
   Genes: EC960497_RS10060

110. isotetradecanoyl-phosphatidylserine decarboxylase, EC 4.1.1.65
   proton + Phosphatidylserine (12-methyl-tridecanoyl, iso-C14) => Carbon dioxide + Phosphatidylethanolamine (12-methyl-tridecanoyl, iso-C14)  (cytosol)
   Genes: EC960497_RS01790

111. isopentadecanoyl-glycerol-3-phosphate O-acyltransferase, EC 2.3.1.15
   Glycerol 3-phosphate + proton + fa3coa,Iso-C15:0 CoA Isopentadecanoyl-CoA => 1-isopentadecanoyl-sn-glycerol 3-phosphate (13-methyl-tetradecanoyl, iso-C15) + Coenzyme A  (cytosol)
   Genes: (EC960497_RS02375 or WP_001272796.1) or (EC960497_RS17545 and EC960497_RS07410)

112. isopentadecanoyl-1-acylglycerol-3-phosphate O-acyltransferase, EC 2.3.1.51
   1-isopentadecanoyl-sn-glycerol 3-phosphate (13-methyl-tetradecanoyl, iso-C15) + fa3coa,Iso-C15:0 CoA Isopentadecanoyl-CoA => Coenzyme A + proton + 1,2-diisopentadecanoyl-sn-glycerol 3-phosphate (13-methyl-tetradecanoyl, iso-C15)  (cytosol)
   Genes: EC960497_RS07585 or WP_000965712.1

113. isopentadecanoyl-phosphatidate cytidylyltransferase, EC 2.7.7.41
   CTP + proton + 1,2-diisopentadecanoyl-sn-glycerol 3-phosphate (13-methyl-tetradecanoyl, iso-C15) => CDP-1,2-diisopentadecanoylglycerol (13-methyl-tetradecanoyl, iso-C15) + Diphosphate  (cytosol)
   Genes: WP_000922437.1 or EC960497_RS15725 or EC960497_RS22745

114. isopentadecanoyl-CDPdiacylglycerolsn-glycerol-3-phosphate 3-phosphatidyltransferase, EC 2.7.8.5
   CDP-1,2-diisopentadecanoylglycerol (13-methyl-tetradecanoyl, iso-C15) + Glycerol 3-phosphate => CMP + proton + Phosphatidylglycerophosphate (13-methyltetradecanoyl, iso-C15)  (cytosol)
   Genes: EC960497_RS15730 or WP_001160188.1 or EC960497_RS13140

115. isopentadecanoyl-Phosphatidylglycerophosphate phosphohydrolase, EC 3.1.3.27
   Water + Phosphatidylglycerophosphate (13-methyltetradecanoyl, iso-C15) => Phosphatidylglycerol (13-methyltetradecanoyl, iso-C15) + hydrogenphosphate  (cytosol)
   Genes: (EC960497_RS21640 or WP_000154044.1) or (WP_001256538.1 or EC960497_RS16220)

116. isopentadecanoyl-CDPdiacylglycerol-serine O-phosphatidyltransferase, EC 2.7.8.8
   CDP-1,2-diisopentadecanoylglycerol (13-methyl-tetradecanoyl, iso-C15) + L-serine => CMP + proton + Phosphatidylserine (13-methyl-tetradecanoyl, iso-C15)  (cytosol)
   Genes: EC960497_RS10060

117. isopentadecanoyl-phosphatidylserine decarboxylase, EC 4.1.1.65
   proton + Phosphatidylserine (13-methyl-tetradecanoyl, iso-C15) => Carbon dioxide + Phosphatidylethanolamine (13-methyl-tetradecanoyl, iso-C15)  (cytosol)
   Genes: EC960497_RS01790

118. isohexadecanoyl-glycerol-3-phosphate O-acyltransferase, EC 2.3.1.15
   Glycerol 3-phosphate + proton + fa6coa,Iso-C16:0 CoA Isohexadecanoyl-CoA => 1-isohexadecanoyl-sn-glycerol 3-phosphate (14-methyl-pentadecanoyl, iso-C16) + Coenzyme A  (cytosol)
   Genes: (WP_001272796.1 or EC960497_RS02375) or (EC960497_RS17545 and EC960497_RS07410)

119. isohexadecanoyl-1-acylglycerol-3-phosphate O-acyltransferase, EC 2.3.1.51
   1-isohexadecanoyl-sn-glycerol 3-phosphate (14-methyl-pentadecanoyl, iso-C16) + fa6coa,Iso-C16:0 CoA Isohexadecanoyl-CoA => Coenzyme A + proton + 1,2-diisohexadecanoyl-sn-glycerol 3-phosphate (14-methyl-pentadecanoyl, iso-C16)  (cytosol)
   Genes: WP_000965712.1 or EC960497_RS07585

120. isohexadecanoyl-phosphatidate cytidylyltransferase, EC 2.7.7.41
   CTP + proton + 1,2-diisohexadecanoyl-sn-glycerol 3-phosphate (14-methyl-pentadecanoyl, iso-C16) => CDP-1,2-diisohexadecanoylglycerol (14-methyl-pentadecanoyl, iso-C16) + Diphosphate  (cytosol)
   Genes: EC960497_RS15725 or EC960497_RS22745 or WP_000922437.1

121. isohexadecanoyl-CDPdiacylglycerolsn-glycerol-3-phosphate 3-phosphatidyltransferase, EC 2.7.8.5
   CDP-1,2-diisohexadecanoylglycerol (14-methyl-pentadecanoyl, iso-C16) + Glycerol 3-phosphate => CMP + proton + Phosphatidylglycerophosphate (14-methylpentadecanoyl, iso-C16)  (cytosol)
   Genes: WP_001160188.1 or EC960497_RS15730 or EC960497_RS13140

122. isohexadecanoyl-Phosphatidylglycerophosphate phosphohydrolase, EC 3.1.3.27
   Water + Phosphatidylglycerophosphate (14-methylpentadecanoyl, iso-C16) => Phosphatidylglycerol (14-methylpentadecanoyl, iso-C16) + hydrogenphosphate  (cytosol)
   Genes: (EC960497_RS21640 or WP_000154044.1) or (WP_001256538.1 or EC960497_RS16220)

123. isohexadecanoyl-CDPdiacylglycerol-serine O-phosphatidyltransferase, EC 2.7.8.8
   CDP-1,2-diisohexadecanoylglycerol (14-methyl-pentadecanoyl, iso-C16) + L-serine => CMP + proton + Phosphatidylserine (14-methyl-pentadecanoyl, iso-C16)  (cytosol)
   Genes: EC960497_RS10060

124. isohexadecanoyl-phosphatidylserine decarboxylase, EC 4.1.1.65
   proton + Phosphatidylserine (14-methyl-pentadecanoyl, iso-C16) => Carbon dioxide + Phosphatidylethanolamine (14-methyl-pentadecanoyl, iso-C16)  (cytosol)
   Genes: EC960497_RS01790

125. isoheptadecanoyl-glycerol-3-phosphate O-acyltransferase, EC 2.3.1.15
   Glycerol 3-phosphate + fa11coa, Iso-C17:0 CoA Isoheptadecanoyl-CoA => 1-isoheptadecanoyl-sn-glycerol 3-phosphate (15-methyl-hexadecanoyl, iso-C17) + Coenzyme A  (cytosol)
   Genes: (WP_001272796.1 or EC960497_RS02375) or (EC960497_RS07410 and EC960497_RS17545)

126. isoheptadecanoyl-1-acylglycerol-3-phosphate O-acyltransferase, EC 2.3.1.51
   1-isoheptadecanoyl-sn-glycerol 3-phosphate (15-methyl-hexadecanoyl, iso-C17) + fa11coa, Iso-C17:0 CoA Isoheptadecanoyl-CoA => Coenzyme A + 1,2-diisoheptadecanoyl-sn-glycerol 3-phosphate (15-methyl-hexadecanoyl, iso-C17)  (cytosol)
   Genes: EC960497_RS07585 or WP_000965712.1

127. isoheptadecanoyl-phosphatidate cytidylyltransferase, EC 2.7.7.41
   CTP + proton + 1,2-diisoheptadecanoyl-sn-glycerol 3-phosphate (15-methyl-hexadecanoyl, iso-C17) => CDP-1,2-diisoheptadecanoylglycerol (15-methyl-hexadecanoyl, iso-C17) + Diphosphate  (cytosol)
   Genes: EC960497_RS22745 or EC960497_RS15725 or WP_000922437.1

128. isoheptadecanoyl-CDPdiacylglycerolsn-glycerol-3-phosphate 3-phosphatidyltransferase, EC 2.7.8.5
   CDP-1,2-diisoheptadecanoylglycerol (15-methyl-hexadecanoyl, iso-C17) + Glycerol 3-phosphate => CMP + proton + Phosphatidylglycerophosphate (15-methyl-hexadecanoyl, iso-C17)  (cytosol)
   Genes: EC960497_RS15730 or WP_001160188.1 or EC960497_RS13140

129. isoheptadecanoyl-Phosphatidylglycerophosphate phosphohydrolase, EC 3.1.3.27
   Water + Phosphatidylglycerophosphate (15-methyl-hexadecanoyl, iso-C17) => Phosphatidylglycerol (15-methyl-hexadecanoyl, iso-C17) + hydrogenphosphate  (cytosol)
   Genes: (EC960497_RS21640 or WP_000154044.1) or (WP_001256538.1 or EC960497_RS16220)

130. isoheptadecanoyl-CDPdiacylglycerol-serine O-phosphatidyltransferase, EC 2.7.8.8
   CDP-1,2-diisoheptadecanoylglycerol (15-methyl-hexadecanoyl, iso-C17) + L-serine => CMP + proton + Phosphatidylserine (15-methyl-hexadecanoyl, iso-C17)  (cytosol)
   Genes: EC960497_RS10060

131. isoheptadecanoyl-phosphatidylserine decarboxylase, EC 4.1.1.65
   proton + Phosphatidylserine (15-methyl-hexadecanoyl, iso-C17) => Carbon dioxide + Phosphatidylethanolamine (15-methyl-hexadecanoyl, iso-C17)  (cytosol)
   Genes: EC960497_RS01790

132. Glycerol-3-Phosphate Dehydrogenase (NAD), EC 1.1.1.94
   Glycerol 3-phosphate + Nicotinamide adenine dinucleotide <=> Dihydroxyacetone phosphate + proton + Nicotinamide adenine dinucleotide - reduced  (cytosol)
   Genes: EC960497_RS04745 or EC960497_RS04745

133. Alkaline Phosphatase, EC 3.1.3.1
   Dihydroxyacetone phosphate + Water => glycerone + hydrogenphosphate  (cytosol)
   Genes: (EC960497_RS21805 or WP_001367728.1) or WP_000114234.1

134. Acyl-CoA:glycerone-phosphate O-acyltransferase
   Acyl coenzyme A + Dihydroxyacetone phosphate <=> 1-acylglycerone 3-phosphate(2-) + Coenzyme A + proton  (cytosol)
   Genes: WP_001122789.1 or EC960497_RS02535

135. glycerol-3-phosphate dehydrogenase (NADP), EC 1.1.1.94
   Glycerol 3-phosphate + Nicotinamide adenine dinucleotide phosphate => Dihydroxyacetone phosphate + proton + Nicotinamide adenine dinucleotide phosphate - reduced  (cytosol)
   Genes: EC960497_RS04745 or EC960497_RS04745

136. glycerol-3-phosphate dehydrogenase (ubiquinone-8), EC 1.1.99.5
   Glycerol 3-phosphate + Ubiquinone-8 => Dihydroxyacetone phosphate + Ubiquinol-8  (cytosol)
   Genes: WP_000448153.1

137. glycerol-3-phosphate dehydrogenase (menaquinone-8), EC 1.1.99.5
   Glycerol 3-phosphate + Menaquinone 8 => Dihydroxyacetone phosphate + Menaquinol 8  (cytosol)
   Genes: EC960497_RS05715 or ((WP_000857257.1 or EC960497_RS11635) and (WP_001209921.1 or EC960497_RS11630))

138. glycerol-3-phosphate dehydrogenase (demethylmenaquinone-8), EC 1.1.99.5
   2-Demethylmenaquinone 8 + Glycerol 3-phosphate => 2-Demethylmenaquinol 8 + Dihydroxyacetone phosphate  (cytosol)
   Genes: EC960497_RS05715 or ((EC960497_RS11635 or WP_000857257.1) and (WP_001209921.1 or EC960497_RS11630))

139. glycerol 3 phosphate dehydrogenase FAD irreversible
   Flavin adenine dinucleotide oxidized + Glycerol 3-phosphate => Dihydroxyacetone phosphate + Flavin adenine dinucleotide reduced  (cytosol)
   Genes: (WP_001209921.1 or EC960497_RS11630) or EC960497_RS05715 or (EC960497_RS11635 or WP_000857257.1) or WP_000448153.1

140. Glycerol:NADP+ Oxidoreductase, EC 1.1.1.72
   Glycerol + Nicotinamide adenine dinucleotide phosphate <=> D-Glyceraldehyde + proton + Nicotinamide adenine dinucleotide phosphate - reduced  (cytosol)
   Genes: WP_001058807.1

141. Phosphatidylserine syntase (n-C14:0), EC 2.7.8.8
   CDP-1,2-ditetradecanoylglycerol + L-serine => CMP + proton + phosphatidylserine (ditetradecanoyl, n-C14:0)  (cytosol)
   Genes: EC960497_RS10060

142. Phosphatidylserine decarboxylase (n-C14:0), EC 4.1.1.65
   proton + phosphatidylserine (ditetradecanoyl, n-C14:0) => Carbon dioxide + phosphatidylethanolamine (ditetradecanoyl, n-C14:0)  (cytosol)
   Genes: EC960497_RS01790

143. N-Acyl-L-amino-acid amidohydrolase
   N-Acyl-L-amino acid + Water <=> R total + proton + L-2-Amino acid  (cytosol)
   Genes: WP_001277809.1

144. 6-carboxyhexanoate-CoA ligase, EC 6.2.1.14
   ATP + Coenzyme A + Pimelate => AMP + Pimeloyl-CoA + Diphosphate  (cytosol)

145. diacylglycerol kinase (n-C12:0), EC 2.7.1.107
   1,2-Diacyl-sn-glycerol (didodecanoyl, n-C12:0) + ATP => ADP + proton + 1,2-didodecanoyl-sn-glycerol 3-phosphate  (cytosol)
   Genes: EC960497_RS02370 or WP_000002907.1

146. diacylglycerol kinase (n-C14:0), EC 2.7.1.107
   1,2-Diacyl-sn-glycerol (ditetradecanoyl, n-C14:0) + ATP => ADP + proton + 1,2-ditetradecanoyl-sn-glycerol 3-phosphate  (cytosol)
   Genes: WP_000002907.1 or EC960497_RS02370

147. diacylglycerol kinase (n-C14:1), EC 2.7.1.107
   1,2-Diacyl-sn-glycerol (ditetradec-7-enoyl, n-C14:1) + ATP => ADP + proton + 1,2-ditetradec-7-enoyl-sn-glycerol 3-phosphate  (cytosol)
   Genes: EC960497_RS02370 or WP_000002907.1

148. diacylglycerol kinase (n-C16:0), EC 2.7.1.107
   1,2-Diacyl-sn-glycerol (dihexadecanoyl, n-C16:0) + ATP => ADP + proton + 1,2-dihexadecanoyl-sn-glycerol 3-phosphate  (cytosol)
   Genes: EC960497_RS02370 or WP_000002907.1

149. diacylglycerol kinase (n-C16:1), EC 2.7.1.107
   1,2-Diacyl-sn-glycerol (dihexadec-9-enoyl, n-C16:1) + ATP => ADP + proton + 1,2-dihexadec-9-enoyl-sn-glycerol 3-phosphate  (cytosol)
   Genes: EC960497_RS02370 or WP_000002907.1

150. diacylglycerol kinase (n-C18:0), EC 2.7.1.107
   1,2-Diacyl-sn-glycerol (dioctadecanoyl, n-C18:0) + ATP => ADP + proton + 1,2-dioctadecanoyl-sn-glycerol 3-phosphate  (cytosol)
   Genes: EC960497_RS02370 or WP_000002907.1

151. diacylglycerol kinase (n-C18:1), EC 2.7.1.107
   1,2-Diacyl-sn-glycerol (dioctadec-11-enoyl, n-C18:1) + ATP => ADP + proton + 1,2-dioctadec-11-enoyl-sn-glycerol 3-phosphate  (cytosol)
   Genes: WP_000002907.1 or EC960497_RS02370

152. Ethanolamine-Phosphate Cytidylyltransferase, EC 2.7.7.14
   (2-Aminoethyl)phosphonate + CTP + proton => CMP-2-aminoethylphosphonate + Diphosphate  (cytosol)
   Genes: EC960497_RS20395

153. Glycerophosphodiester Phosphodiesterase (Glycerophosphocholine), EC 3.1.4.2, 3.1.4.46
   sn-Glycero-3-phosphocholine + Water => Choline + Glycerol 3-phosphate + proton  (cytosol)
   Genes: (WP_000779091.1 or WP_000073590.1 or EC960497_RS05590) or EC960497_RS11645

154. Choline dehydrogenase (NADP)
   Choline + Nicotinamide adenine dinucleotide phosphate <=> betaine aldehyde + proton + Nicotinamide adenine dinucleotide phosphate - reduced  (cytosol)
   Genes: EC960497_RS15395 or EC960497_RS16675 or EC960497_RS22055 or EC960497_RS03420 or EC960497_RS04855 or WP_000855625.1 or WP_000737339.1 or EC960497_RS01295

155. Phosphatidylcholine:Sterol O-Acyltransferase, EC 2.3.1.43
   cholesterol + Phosphatidylcholine => lysophosphatidylcholine + cholesterol ester  (cytosol)
   Genes: WP_000118840.1 or EC960497_RS19755 or WP_000524972.1

156. Lysolecithin 2,3-acylmutase
   2-Acyl-Sn-Glycero-3-Phosphocholine <=> lysophosphatidylcholine  (cytosol)
   Genes: EC960497_RS06820 or WP_000071134.1

157. anteisoheptadecanoyl-Diacylglycerol kinase, EC 2.7.1.107
   1,2-Dianteisoheptadecanoyl-sn-glycerol + ATP => ADP + proton + 1,2-dianteisoheptadecanoyl-sn-glycerol 3-phosphate (14-methyl-hexadecanoyl, anteiso-C17)  (cytosol)
   Genes: EC960497_RS02370 or WP_000002907.1

158. anteisopentadecanoyl-Diacylglycerol kinase, EC 2.7.1.107
   1,2-Dianteisopentadecanoyl-sn-glycerol + ATP => ADP + proton + 1,2-dianteisopentadecanoyl-sn-glycerol 3-phosphate (12-methyl-tetradecanoyl, anteiso-C15)  (cytosol)
   Genes: WP_000002907.1 or EC960497_RS02370

159. isoheptadecanoyl-Diacylglycerol kinase, EC 2.7.1.107
   1,2-Diisoheptadecanoyl-sn-glycerol + ATP => ADP + proton + 1,2-diisoheptadecanoyl-sn-glycerol 3-phosphate (15-methyl-hexadecanoyl, iso-C17)  (cytosol)
   Genes: WP_000002907.1 or EC960497_RS02370

160. isohexadecanoyl-Diacylglycerol kinase, EC 2.7.1.107
   1,2-Diisohexadecanoyl-sn-glycerol + ATP => ADP + proton + 1,2-diisohexadecanoyl-sn-glycerol 3-phosphate (14-methyl-pentadecanoyl, iso-C16)  (cytosol)
   Genes: WP_000002907.1 or EC960497_RS02370

161. isopentadecanoyl-Diacylglycerol kinase, EC 2.7.1.107
   1,2-Diisopentadecanoyl-sn-glycerol + ATP => ADP + proton + 1,2-diisopentadecanoyl-sn-glycerol 3-phosphate (13-methyl-tetradecanoyl, iso-C15)  (cytosol)
   Genes: EC960497_RS02370 or WP_000002907.1

162. isotetradecanoyl-Diacylglycerol kinase, EC 2.7.1.107
   1,2-Diisotetradecanoyl-sn-glycerol + ATP => ADP + proton + 1,2-diisotetradecanoyl-sn-glycerol 3-phosphate (12-methyl-tridecanoyl, iso-C14)  (cytosol)
   Genes: EC960497_RS02370 or WP_000002907.1

163. Lysophospholipase L1 (2-acylglycerophosphoethanolamine, n-C12:0), EC 3.1.1.5
   1-Acyl-sn-glycero-3-phosphoethanolamine (n-C12:0) + Water => laurate + sn-Glycero-3-phosphoethanolamine + proton  (cytosol)
   Genes: EC960497_RS03670 or WP_000487654.1

164. Glycerophosphodiester phosphodiesterase (Glycerophosphoethanolamine), EC 3.1.4.46
   sn-Glycero-3-phosphoethanolamine + Water => Ethanolamine + Glycerol 3-phosphate + proton  (cytosol)
   Genes: (WP_000779091.1 or EC960497_RS05590 or WP_000073590.1) or EC960497_RS11645

165. Lysophospholipase L1 (2-acylglycerophosphoethanolamine, n-C14:0), EC 3.1.1.5
   1-Acyl-sn-glycero-3-phosphoethanolamine (n-C14:0) + Water => sn-Glycero-3-phosphoethanolamine + proton + tetradecanoate (n-C14:0)  (cytosol)
   Genes: WP_000487654.1 or EC960497_RS03670

166. Lysophospholipase L1 (2-acylglycerophosphoethanolamine, n-C14:1), EC 3.1.1.5
   1-Acyl-sn-glycero-3-phosphoethanolamine (n-C14:1) + Water => sn-Glycero-3-phosphoethanolamine + proton + tetradecenoate (n-C14:1)  (cytosol)
   Genes: WP_000487654.1 or EC960497_RS03670

167. Lysophospholipase L1 (2-acylglycerophosphoethanolamine, n-C16:0), EC 3.1.1.5
   1-Acyl-sn-glycero-3-phosphoethanolamine (n-C16:0) + Water => sn-Glycero-3-phosphoethanolamine + proton + Hexadecanoate (n-C16:0)  (cytosol)
   Genes: EC960497_RS03670 or WP_000487654.1

168. Lysophospholipase L1 (2-acylglycerophosphoethanolamine, n-C16:1), EC 3.1.1.5
   1-Acyl-sn-glycero-3-phosphoethanolamine (n-C16:1) + Water => sn-Glycero-3-phosphoethanolamine + proton + Hexadecenoate (n-C16:1)  (cytosol)
   Genes: WP_000487654.1 or EC960497_RS03670

169. Lysophospholipase L1 (2-acylglycerophosphoethanolamine, n-C18:0), EC 3.1.1.5
   1-Acyl-sn-glycero-3-phosphoethanolamine (n-C18:0) + Water => sn-Glycero-3-phosphoethanolamine + proton + octadecanoate (n-C18:0)  (cytosol)
   Genes: EC960497_RS03670 or WP_000487654.1

170. Lysophospholipase L1 (2-acylglycerophosphoethanolamine, n-C18:1), EC 3.1.1.5
   1-Acyl-sn-glycero-3-phosphoethanolamine (n-C18:1) + Water => sn-Glycero-3-phosphoethanolamine + proton + octadecenoate (n-C18:1)  (cytosol)
   Genes: EC960497_RS03670 or WP_000487654.1

171. Lysophospholipase L1 (2-acylglycerophosphoglycerol, n-C12:0), EC 3.1.1.5
   1-Acyl-sn-glycero-3-phosphoglycerol (n-C12:0) + Water => laurate + Glycerophosphoglycerol + proton  (cytosol)
   Genes: WP_000487654.1 or EC960497_RS03670

172. Glycerophosphodiester phosphodiesterase (Glycerophosphoglycerol), EC 3.1.4.46
   Glycerophosphoglycerol + Water => Glycerol 3-phosphate + Glycerol + proton  (cytosol)
   Genes: (WP_000779091.1 or EC960497_RS05590 or WP_000073590.1) or EC960497_RS11645

173. Lysophospholipase L1 (2-acylglycerophosphoglycerol, n-C14:0), EC 3.1.1.5
   1-Acyl-sn-glycero-3-phosphoglycerol (n-C14:0) + Water => Glycerophosphoglycerol + proton + tetradecanoate (n-C14:0)  (cytosol)
   Genes: WP_000487654.1 or EC960497_RS03670

174. Lysophospholipase L1 (2-acylglycerophosphoglycerol, n-C14:1), EC 3.1.1.5
   1-Acyl-sn-glycero-3-phosphoglycerol (n-C14:1) + Water => Glycerophosphoglycerol + proton + tetradecenoate (n-C14:1)  (cytosol)
   Genes: EC960497_RS03670 or WP_000487654.1

175. Lysophospholipase L1 (2-acylglycerophosphoglycerol, n-C16:0), EC 3.1.1.5
   1-Acyl-sn-glycero-3-phosphoglycerol (n-C16:0) + Water => Glycerophosphoglycerol + proton + Hexadecanoate (n-C16:0)  (cytosol)
   Genes: EC960497_RS03670 or WP_000487654.1

176. Lysophospholipase L1 (2-acylglycerophosphoglycerol, n-C16:1), EC 3.1.1.5
   1-Acyl-sn-glycero-3-phosphoglycerol (n-C16:1) + Water => Glycerophosphoglycerol + proton + Hexadecenoate (n-C16:1)  (cytosol)
   Genes: WP_000487654.1 or EC960497_RS03670

177. Lysophospholipase L1 (2-acylglycerophosphoglycerol, n-C18:0), EC 3.1.1.5
   1-Acyl-sn-glycero-3-phosphoglycerol (n-C18:0) + Water => Glycerophosphoglycerol + proton + octadecanoate (n-C18:0)  (cytosol)
   Genes: WP_000487654.1 or EC960497_RS03670

178. Lysophospholipase L1 (2-acylglycerophosphoglycerol, n-C18:1), EC 3.1.1.5
   1-Acyl-sn-glycero-3-phosphoglycerol (n-C18:1) + Water => Glycerophosphoglycerol + proton + octadecenoate (n-C18:1)  (cytosol)
   Genes: WP_000487654.1 or EC960497_RS03670

179. Lysophospholipase L2 (2-acylglycerophosphotidate, n-C12:0), EC 3.1.1.5
   2-dodecanoyl-sn-glycerol 3-phosphate + Water => laurate + Glycerol 3-phosphate + 2 proton  (cytosol)
   Genes: EC960497_RS03670 or WP_000487654.1

180. Lysophospholipase L2 (2-acylglycerophosphotidate, n-C14:0), EC 3.1.1.5
   2-tetradecanoyl-sn-glycerol 3-phosphate + Water => Glycerol 3-phosphate + 2 proton + tetradecanoate (n-C14:0)  (cytosol)
   Genes: WP_000487654.1 or EC960497_RS03670

181. Lysophospholipase L2 (2-acylglycerophosphotidate, n-C14:1), EC 3.1.1.5
   2-tetradec-7-enoyl-sn-glycerol 3-phosphate + Water => Glycerol 3-phosphate + 2 proton + tetradecenoate (n-C14:1)  (cytosol)
   Genes: EC960497_RS03670 or WP_000487654.1

182. Lysophospholipase L2 (2-acylglycerophosphotidate, n-C16:0), EC 3.1.1.5
   2-hexadecanoyl-sn-glycerol 3-phosphate + Water => Glycerol 3-phosphate + 2 proton + Hexadecanoate (n-C16:0)  (cytosol)
   Genes: WP_000487654.1 or EC960497_RS03670

183. Lysophospholipase L2 (2-acylglycerophosphotidate, n-C16:1), EC 3.1.1.5
   2-hexadec-9-enoyl-sn-glycerol 3-phosphate + Water => Glycerol 3-phosphate + 2 proton + Hexadecenoate (n-C16:1)  (cytosol)
   Genes: EC960497_RS03670 or WP_000487654.1

184. Lysophospholipase L2 (2-acylglycerophosphotidate, n-C18:0), EC 3.1.1.5
   2-octadecanoyl-sn-glycerol 3-phosphate + Water => Glycerol 3-phosphate + 2 proton + octadecanoate (n-C18:0)  (cytosol)
   Genes: EC960497_RS03670 or WP_000487654.1

185. Lysophospholipase L2 (2-acylglycerophosphotidate, n-C18:1), EC 3.1.1.5
   2-octadec-11-enoyl-sn-glycerol 3-phosphate + Water => Glycerol 3-phosphate + 2 proton + octadecenoate (n-C18:1)  (cytosol)
   Genes: EC960497_RS03670 or WP_000487654.1

186. Lysophospholipase L2 (2-acylglycerophosphoethanolamine, n-C12:0), EC 3.1.1.5
   2-Acyl-sn-glycero-3-phosphoethanolamine (n-C12:0) + Water => laurate + sn-Glycero-3-phosphoethanolamine + proton  (cytosol)
   Genes: EC960497_RS03670 or WP_000487654.1

187. Lysophospholipase L2 (2-acylglycerophosphoethanolamine, n-C14:0), EC 3.1.1.5
   2-Acyl-sn-glycero-3-phosphoethanolamine (n-C14:0) + Water => sn-Glycero-3-phosphoethanolamine + proton + tetradecanoate (n-C14:0)  (cytosol)
   Genes: WP_000487654.1 or EC960497_RS03670

188. Lysophospholipase L2 (2-acylglycerophosphoethanolamine, n-C14:1), EC 3.1.1.5
   2-Acyl-sn-glycero-3-phosphoethanolamine (n-C14:1) + Water => sn-Glycero-3-phosphoethanolamine + proton + tetradecenoate (n-C14:1)  (cytosol)
   Genes: EC960497_RS03670 or WP_000487654.1

189. Lysophospholipase L2 (2-acylglycerophosphoethanolamine, n-C16:0), EC 3.1.1.5
   2-Acyl-sn-glycero-3-phosphoethanolamine (n-C16:0) + Water => sn-Glycero-3-phosphoethanolamine + proton + Hexadecanoate (n-C16:0)  (cytosol)
   Genes: WP_000487654.1 or EC960497_RS03670

190. Lysophospholipase L2 (2-acylglycerophosphoethanolamine, n-C16:1), EC 3.1.1.5
   2-Acyl-sn-glycero-3-phosphoethanolamine (n-C16:1) + Water => sn-Glycero-3-phosphoethanolamine + proton + Hexadecenoate (n-C16:1)  (cytosol)
   Genes: EC960497_RS03670 or WP_000487654.1

191. Lysophospholipase L2 (2-acylglycerophosphoethanolamine, n-C18:0), EC 3.1.1.5
   2-Acyl-sn-glycero-3-phosphoethanolamine (n-C18:0) + Water => sn-Glycero-3-phosphoethanolamine + proton + octadecanoate (n-C18:0)  (cytosol)
   Genes: EC960497_RS03670 or WP_000487654.1

192. Lysophospholipase L2 (2-acylglycerophosphoethanolamine, n-C18:1), EC 3.1.1.5
   2-Acyl-sn-glycero-3-phosphoethanolamine (n-C18:1) + Water => sn-Glycero-3-phosphoethanolamine + proton + octadecenoate (n-C18:1)  (cytosol)
   Genes: EC960497_RS03670 or WP_000487654.1

193. Lysophospholipase L2 (2-acylglycerophosphoglycerol, n-C12:0), EC 3.1.1.5
   2-Acyl-sn-glycero-3-phosphoglycerol (n-C12:0) + Water => laurate + Glycerophosphoglycerol + proton  (cytosol)
   Genes: WP_000487654.1 or EC960497_RS03670

194. Lysophospholipase L2 (2-acylglycerophosphoglycerol, n-C14:0), EC 3.1.1.5
   2-Acyl-sn-glycero-3-phosphoglycerol (n-C14:0) + Water => Glycerophosphoglycerol + proton + tetradecanoate (n-C14:0)  (cytosol)
   Genes: EC960497_RS03670 or WP_000487654.1

195. Lysophospholipase L2 (2-acylglycerophosphoglycerol, n-C14:1), EC 3.1.1.5
   2-Acyl-sn-glycero-3-phosphoglycerol (n-C14:1) + Water => Glycerophosphoglycerol + proton + tetradecenoate (n-C14:1)  (cytosol)
   Genes: WP_000487654.1 or EC960497_RS03670

196. Lysophospholipase L2 (2-acylglycerophosphoglycerol, n-C16:0), EC 3.1.1.5
   2-Acyl-sn-glycero-3-phosphoglycerol (n-C16:0) + Water => Glycerophosphoglycerol + proton + Hexadecanoate (n-C16:0)  (cytosol)
   Genes: WP_000487654.1 or EC960497_RS03670

197. Lysophospholipase L2 (2-acylglycerophosphoglycerol, n-C16:1), EC 3.1.1.5
   2-Acyl-sn-glycero-3-phosphoglycerol (n-C16:1) + Water => Glycerophosphoglycerol + proton + Hexadecenoate (n-C16:1)  (cytosol)
   Genes: EC960497_RS03670 or WP_000487654.1

198. Lysophospholipase L2 (2-acylglycerophosphoglycerol, n-C18:0), EC 3.1.1.5
   2-Acyl-sn-glycero-3-phosphoglycerol (n-C18:0) + Water => Glycerophosphoglycerol + proton + octadecanoate (n-C18:0)  (cytosol)
   Genes: WP_000487654.1 or EC960497_RS03670

199. Lysophospholipase L2 (2-acylglycerophosphoglycerol, n-C18:1), EC 3.1.1.5
   2-Acyl-sn-glycero-3-phosphoglycerol (n-C18:1) + Water => Glycerophosphoglycerol + proton + octadecenoate (n-C18:1)  (cytosol)
   Genes: EC960497_RS03670 or WP_000487654.1

200. Serine-phosphoethanolamine ethanolaminephosphohydrolase
   Water + Serine phosphoethanolamine <=> O-phosphonatoethanaminium(1-) + proton + L-serine  (cytosol)
   Genes: EC960497_RS18590 or EC960497_RS07535

201. Phosphoethanolamine Cytidyltransferase, EC 2.7.7.14
   CTP + O-phosphonatoethanaminium(1-) + proton => CDP-ethanolamine(1-) + Diphosphate  (cytosol)
   Genes: EC960497_RS20395

202. Alkyl Acylglycerol Phosphoethanolamine Transferase
   1-alkyl 2-acylglycerol + CDP-ethanolamine(1-) + proton => 1-alkyl 2-acylglycerol 3-phosphoethanolamine + CMP + Water  (cytosol)
   Genes: EC960497_RS00290 or WP_000964131.1

203. S-Adenosyl-L-Methionine:Ethanolamine-Phosphate N-Methyltransferase, EC 2.1.1.103
   S-Adenosyl-L-methionine + O-phosphonatoethanaminium(1-) <=> N-methylethanolaminium phosphate(1-) + S-Adenosyl-L-homocysteine + proton  (cytosol)
   Genes: WP_000139046.1

204. CTP:N-methylethanolamine-phosphate cytidylyltransferase
   N-methylethanolaminium phosphate(1-) + CTP + proton <=> CDP-N-methylethanolamine + Diphosphate  (cytosol)
   Genes: WP_000246138.1 or EC960497_RS09370

Subsystem: Glycerophospholipid metabolism